Lysine metabolism in Salmonella enterica subsp enterica serovar Typhimurium str D23580
Subsystem of AGORA2 Salmonella enterica subsp enterica serovar Typhimurium str D23580, a genome-scale metabolic model of Salmonella enterica subsp enterica serovar Typhimurium str D23580, version 2.01. It holds 22 reactions and 24 genes.

reaction | equation | compartment | EC | gene rule | PMID
2OXOADOX: 2-oxodipate:lipoamide 2-oxidoreductase(decarboxylating and acceptor-succinylating) | 2-oxoadipate(2-) + CoA + NAD+ → CO2 + glutaryl-CoA(5-) + NADH | cytosol | - | WP_000972957.1 | -
ACCOALYS2: Lysine biosynthesis AAA pathway 2/AcetylCoA to Lysine | N2-Acetyl-L-aminoadipyl-delta-phosphate + NADPH → N2-Acetyl-L-aminoadipate semialdehyde + NADP+ + phosphate | cytosol | - | WP_000799940.1 or WP_001289141.1 or STMMW_RS18280 | -
CELYSOR: N2-(D-1-carboxylethyl)-L-lysine:NADP+ oxidoreductase (L-lysine-forming) | H2O + Lysopine + NADP+ ⇌ H+ + L-lysine + NADPH + Pyruvate | cytosol | - | STMMW_RS02275 or WP_000412195.1 | -
LYSAM: Lysine 2,3-aminomutase (EC 5.4.3.2) | L-lysine ⇌ (3S)-3,6-Diaminohexanoate | cytosol | 5.4.3.2 | STMMW_RS22275 | -
LYSDC: lysine decarboxylase | H+ + L-lysine → 1,5-Diaminopentane + CO2 | cytosol | 4.1.1.18 | (WP_000978690.1 or WP_001278579.1) or STMMW_RS13315 or STMMW_RS01185 | -
DAPAT: Cadaverine aminotranferase | 1,5-Diaminopentane + 2-Oxoglutarate → L-glutamate + H2O + H+ + Piperideine | cytosol | - | - | -
APTNAT: 5-aminopentanoate:2-oxoglutarate aminotransferase | 5-Aminopentanoate + 2-Oxoglutarate ⇌ L-glutamate + 5-Oxopentanoate | cytosol | 2.6.1.48 | - | -
SDPTA: succinyldiaminopimelate transaminase | 2-Oxoglutarate + N-Succinyl-LL-2,6-diaminoheptanedioate ⇌ L-glutamate + N-Succinyl-2-L-amino-6-oxoheptanedioate | cytosol | 2.6.1.17 | 568708.3.3683_8.peg | -
OXPTNDH: glutarate-semialdehyde:NAD+ oxidoreductase | H2O + NAD+ + 5-Oxopentanoate ⇌ Glutarate + 2 H+ + NADH | cytosol | 1.2.1.20 | - | -
GLCOAS: glutaryl-CoA synthetase | ATP + CoA + Glutarate → ADP + glutaryl-CoA(5-) + phosphate | cytosol | 6.2.1.6 | - | -
PPRDNDH: Piperideine dehydrogenase | 2 H2O + NAD+ + Piperideine → 5-Aminopentanoate + H+ + NADH | cytosol | 1.5.1 | - | -
LYSR: Lysine racemase | L-lysine ⇌ D-lysine | cytosol | - | STMMW_RS12445 or STMMW_RS20495 | -
DAHAM: D-2,6-Diaminohexanoic acid 5,6-aminomutase | D-lysine ⇌ 2,5-Diaminohexanoate | cytosol | - | WP_000045268.1 | -
4HTHDS: 4-hydroxy-tetrahydrodipicolinate synthase | L-Aspartate 4-semialdehyde + Pyruvate ⇌ 4-hydroxy-tetrahydrodipicolinate + H2O + H+ | cytosol | - | 568708.3.2651.peg | -
4HTHDR: 4-hydroxy-tetrahydrodipicolinate reductase | 4-hydroxy-tetrahydrodipicolinate + H+ + NADH ⇌ H2O + NAD+ + 2,3,4,5-Tetrahydrodipicolinate | cytosol | - | 568708.3.67.peg | -
THDPS: tetrahydrodipicolinate succinylase | H2O + Succinyl-CoA + 2,3,4,5-Tetrahydrodipicolinate → CoA + N-Succinyl-2-L-amino-6-oxoheptanedioate | cytosol | 2.3.1.117 | 568708.3.225.peg | -
DAPDA: N-acetyl-L,L-diaminopimelate deacetylase | H2O + N6-Acetyl-LL-2,6-diaminoheptanedioate ⇌ LL-2,6-Diaminoheptanedioate + Acetate | cytosol | 3.5.1.47 | 568708.3.4183_17.peg | -
DAPE: diaminopimelate epimerase | LL-2,6-Diaminoheptanedioate ⇌ meso-2,6-Diaminoheptanedioate | cytosol | 5.1.1.7 | STMMW_RS20320 or WP_001160671.1 | -
DAPDC: diaminopimelate decarboxylase | meso-2,6-Diaminoheptanedioate + H+ → CO2 + L-lysine | cytosol | 4.1.1.20 | 568708.3.2355_21.peg | -
HMR_6975: HMR 6975 | S-Adenosyl-L-methionine + Peptidyl-L-lysine → Protein N6-Methyl-L-Lysine + S-Adenosyl-L-homocysteine | cytosol | 2.1.1.43 | STMMW_RS11880 | -
HMR_6976: S-Adenosyl-L-Methionine:Cytochrome-C-L-Lysine N6-Methyltransferase | Protein N6-Methyl-L-Lysine + S-Adenosyl-L-methionine → Protein N6,N6-dimethyl-L-lysine + S-Adenosyl-L-homocysteine | cytosol | 2.1.1.43 | STMMW_RS11880 | -
SDPDS: succinyl-diaminopimelate desuccinylase | H2O + N-Succinyl-LL-2,6-diaminoheptanedioate → LL-2,6-Diaminoheptanedioate + Succinate | cytosol | 3.5.1.18 | 568708.3.2645.peg | -

Genes: WP_000972957.1, 568708.3.67.peg, 568708.3.2651.peg, WP_000799940.1, WP_001289141.1, STMMW_RS18280, STMMW_RS02275, WP_000412195.1, WP_000045268.1, 568708.3.4183_17.peg, 568708.3.2355_21.peg, STMMW_RS20320, WP_001160671.1, STMMW_RS11880, STMMW_RS22275, WP_000978690.1, WP_001278579.1, STMMW_RS13315, STMMW_RS01185, STMMW_RS12445, STMMW_RS20495, 568708.3.2645.peg, 568708.3.3683_8.peg, 568708.3.225.peg